A KEGG organism pathway
Organism: Candidatus Planktophila dulcis (Prokaryotes > Bacteria > Actinomycetota > Planktophila)
The steps and any description are KEGG's general ones. This genome's genes are matched to them by orthology.

Reaction sequence 1
(1) beta-D-Glucose 6-phosphate <=> D-Glucono-1,5-lactone 6-phosphate. beta-D-Glucose 6-phosphate + NADP+ <=> D-Glucono-1,5-lactone 6-phosphate + NADPH + H+ (R02736, EC 1.1.1.363, 1.1.1.49). Catalysed by glucose-6-phosphate 1-dehydrogenase: A1s21155_01685. Alternatively: beta-D-Glucose 6-phosphate + NAD+ <=> D-Glucono-1,5-lactone 6-phosphate + NADH + H+ (R10907, EC 1.1.1.363). Catalysed by glucose-6-phosphate 1-dehydrogenase: A1s21155_01685.
(2) D-Glucono-1,5-lactone 6-phosphate <=> 6-Phospho-D-gluconate. D-Glucono-1,5-lactone 6-phosphate + H2O <=> 6-Phospho-D-gluconate (R02035, EC 3.1.1.31). Catalysed by 6-phosphogluconolactonase: A1s21155_01675.
(3) 6-Phospho-D-gluconate <=> D-Ribulose 5-phosphate. 6-Phospho-D-gluconate + NADP+ <=> D-Ribulose 5-phosphate + CO2 + NADPH + H+ (R01528, EC 1.1.1.44). Catalysed by 6-phosphogluconate dehydrogenase: A1s21155_01680. Alternatively: 6-Phospho-D-gluconate + NAD+ <=> D-Ribulose 5-phosphate + CO2 + NADH + H+ (R10221, EC 1.1.1.343). Catalysed by 6-phosphogluconate dehydrogenase: A1s21155_01680.
(4) D-Ribulose 5-phosphate <=> D-Xylulose 5-phosphate (R01529, EC 5.1.3.1). Catalysed by ribulose-phosphate 3-epimerase: A1s21155_03510.
(5) From the product of step 3: D-Ribulose 5-phosphate <=> D-Ribose 5-phosphate. D-Ribose 5-phosphate <=> D-Ribulose 5-phosphate (R01056, EC 5.3.1.6). Catalysed by ribose 5-phosphate isomerase B: A1s21155_04800.
(6) D-Ribose 5-phosphate + D-Xylulose 5-phosphate <=> Sedoheptulose 7-phosphate + D-Glyceraldehyde 3-phosphate. Sedoheptulose 7-phosphate + D-Glyceraldehyde 3-phosphate <=> D-Ribose 5-phosphate + D-Xylulose 5-phosphate (R01641, EC 2.2.1.1). Catalysed by transketolase: A1s21155_03085.
(7) Sedoheptulose 7-phosphate + D-Glyceraldehyde 3-phosphate <=> D-Erythrose 4-phosphate + D-Fructose 6-phosphate (R08575, EC 2.2.1.2). Catalysed by transaldolase: A1s21155_01600.
(8) D-Erythrose 4-phosphate + D-Xylulose 5-phosphate <=> D-Fructose 6-phosphate + D-Glyceraldehyde 3-phosphate. D-Fructose 6-phosphate + D-Glyceraldehyde 3-phosphate <=> D-Erythrose 4-phosphate + D-Xylulose 5-phosphate (R01067, EC 2.2.1.1). Catalysed by transketolase: A1s21155_03085.
(9) D-Fructose 6-phosphate <=> alpha-D-Glucose 6-phosphate. alpha-D-Glucose 6-phosphate <=> D-Fructose 6-phosphate (R13199, EC 5.3.1.9). Catalysed by glucose-6-phosphate isomerase: A1s21155_03080.
(10) alpha-D-Glucose 6-phosphate <=> beta-D-Glucose 6-phosphate (R02739, EC 5.3.1.9). Catalysed by glucose-6-phosphate isomerase: A1s21155_03080.

Reaction sequence 2
(1) Phosphoenolpyruvate + CO2 <=> Oxaloacetate. Orthophosphate + Oxaloacetate <=> H2O + Phosphoenolpyruvate + CO2 (R00345, EC 4.1.1.31). Catalysed by phosphoenolpyruvate carboxylase: A1s21155_00665.
(2) Oxaloacetate <=> (S)-Malate. (S)-Malate + NAD+ <=> Oxaloacetate + NADH + H+ (R00342, EC 1.1.1.37). Catalysed by malate dehydrogenase: A1s21155_05340.

Reaction sequence 3 (genes listed for only part of it)
(1) CO2 + D-Ribulose 1,5-bisphosphate <=> 3-Phospho-D-glycerate. Reaction R00024. No gene is listed for this step.
(2) 3-Phospho-D-glycerate <=> 3-Phospho-D-glyceroyl phosphate. ATP + 3-Phospho-D-glycerate <=> ADP + 3-Phospho-D-glyceroyl phosphate (R01512, EC 2.7.2.3). Catalysed by phosphoglycerate kinase: A1s21155_03060.
(3) 3-Phospho-D-glyceroyl phosphate <=> D-Glyceraldehyde 3-phosphate. D-Glyceraldehyde 3-phosphate + Orthophosphate + NAD+ <=> 3-Phospho-D-glyceroyl phosphate + NADH + H+ (R01061, EC 1.2.1.12). Catalysed by glyceraldehyde 3-phosphate dehydrogenase (phosphorylating): A1s21155_03055.
(4) D-Glyceraldehyde 3-phosphate <=> Glycerone phosphate (R01015, EC 5.3.1.1). Catalysed by triosephosphate isomerase (TIM): A1s21155_03065.
(5) D-Glyceraldehyde 3-phosphate + Glycerone phosphate <=> D-Fructose 1,6-bisphosphate. D-Fructose 1,6-bisphosphate <=> Glycerone phosphate + D-Glyceraldehyde 3-phosphate (R01068, EC 4.1.2.13). Catalysed by fructose-bisphosphate aldolase, class II: A1s21155_06420, A1s21155_06625.
(6) D-Fructose 1,6-bisphosphate <=> D-Fructose 6-phosphate. Reaction R00762. No gene is listed for this step.
(7) D-Fructose 6-phosphate + D-Glyceraldehyde 3-phosphate <=> D-Erythrose 4-phosphate + D-Xylulose 5-phosphate. Reaction R01067 (A1s21155_03085), as in step 8 of reaction sequence 1.
(8) D-Erythrose 4-phosphate + Glycerone phosphate <=> Sedoheptulose 1,7-bisphosphate. Sedoheptulose 1,7-bisphosphate <=> Glycerone phosphate + D-Erythrose 4-phosphate (R01829, EC 4.1.2.13). Catalysed by fructose-bisphosphate aldolase, class II: A1s21155_06420, A1s21155_06625.
(9) From the product of step 7: D-Erythrose 4-phosphate + D-Fructose 6-phosphate <=> Sedoheptulose 7-phosphate + D-Glyceraldehyde 3-phosphate. Reaction R08575 (A1s21155_01600), as in step 7 of reaction sequence 1.
(10) From the product of step 8: Sedoheptulose 1,7-bisphosphate <=> Sedoheptulose 7-phosphate. Reaction R01845. No gene is listed for this step.
(11) Sedoheptulose 7-phosphate + D-Glyceraldehyde 3-phosphate <=> D-Ribose 5-phosphate + D-Xylulose 5-phosphate. Reaction R01641 (A1s21155_03085), as in step 6 of reaction sequence 1.
(12) D-Ribose 5-phosphate <=> D-Ribulose 5-phosphate. Reaction R01056 (A1s21155_04800), as in step 5 of reaction sequence 1.
(13) From the product of step 11: D-Xylulose 5-phosphate <=> D-Ribulose 5-phosphate. Reaction R01529 (A1s21155_03510), as in step 4 of reaction sequence 1.
(14) D-Ribulose 5-phosphate <=> D-Ribulose 1,5-bisphosphate. Reaction R01523. No gene is listed for this step.

Reaction sequence 4 (genes listed for only part of it)
(1) Acetyl-CoA <=> Pyruvate. Reaction R01196 or R10866. No gene is listed for this step.
(2) Pyruvate <=> Phosphoenolpyruvate. Reaction R00199 or R00206. No gene is listed for this step.
(3) Phosphoenolpyruvate <=> Oxaloacetate. Reaction R00345 (A1s21155_00665), as in step 1 of reaction sequence 2.
(4) Oxaloacetate <=> (S)-Malate. Reaction R00342 (A1s21155_05340), as in step 2 of reaction sequence 2.
(5) (S)-Malate <=> Fumarate. (S)-Malate <=> Fumarate + H2O (R01082, EC 4.2.1.2). Catalysed by fumarate hydratase, class I: A1s21155_00770.
(6) Fumarate <=> Succinate. Quinone + Succinate <=> Hydroquinone + Fumarate (R02164, EC 1.3.5.1). Catalysed by succinate dehydrogenase flavoprotein subunit: A1s21155_06725; succinate dehydrogenase iron-sulfur subunit: A1s21155_06720.
(7) Succinate <=> Succinyl-CoA. ATP + Succinate + CoA <=> ADP + Orthophosphate + Succinyl-CoA (R00405, EC 6.2.1.5). Catalysed by succinyl-CoA synthetase alpha subunit: A1s21155_05370; succinyl-CoA synthetase beta subunit: A1s21155_05375.
(8) Succinyl-CoA <=> 2-Oxoglutarate. Reaction R01197. No gene is listed for this step.
(9) 2-Oxoglutarate <=> Isocitrate. Isocitrate + NADP+ <=> 2-Oxoglutarate + CO2 + NADPH + H+ (R00267, EC 1.1.1.42). Catalysed by isocitrate dehydrogenase: A1s21155_05335.
(10) Isocitrate <=> cis-Aconitate. Isocitrate <=> cis-Aconitate + H2O (R01900, EC 4.2.1.3). Catalysed by aconitate hydratase A / 2-methylisocitrate dehydratase: A1s21155_04185.
(11) cis-Aconitate <=> Citrate. Citrate <=> cis-Aconitate + H2O (R01325, EC 4.2.1.3). Catalysed by aconitate hydratase A / 2-methylisocitrate dehydratase: A1s21155_04185.
(12) Citrate <=> (3S)-Citryl-CoA. Reaction R01322. No gene is listed for this step.
(13) (3S)-Citryl-CoA <=> Oxaloacetate + Acetyl-CoA. Reaction R00354. No gene is listed for this step.

Further reactions
  Acetyl-CoA <=> Malonyl-CoA. ATP + Acetyl-CoA + HCO3- <=> ADP + Orthophosphate + Malonyl-CoA (R00742, EC 6.4.1.2). Catalysed by acetyl-CoA/propionyl-CoA/long-chain acyl-CoA carboxylase, biotin carboxylase, biotin carboxyl carrier protein: A1s21155_05245; acetyl-CoA/propionyl-CoA carboxylase carboxyl transferase subunit: A1s21155_01975.
  Propanoyl-CoA <=> (S)-Methylmalonyl-CoA. ATP + Propanoyl-CoA + HCO3- <=> ADP + Orthophosphate + (S)-Methylmalonyl-CoA (R01859, EC 6.4.1.3). Catalysed by acetyl-CoA/propionyl-CoA/long-chain acyl-CoA carboxylase, biotin carboxylase, biotin carboxyl carrier protein: A1s21155_05245; acetyl-CoA/propionyl-CoA carboxylase carboxyl transferase subunit: A1s21155_01975; propionyl-CoA/long-chain acyl-CoA carboxylase carboxyl transferase subunit: A1s21155_05230.
  Acetoacetyl-CoA <=> Acetyl-CoA. 2 Acetyl-CoA <=> CoA + Acetoacetyl-CoA (R00238, EC 2.3.1.16). Catalysed by acetyl-CoA acyltransferase: A1s21155_04170.
  Oxaloacetate + Acetyl-CoA <=> Citrate. Citrate + CoA <=> Acetyl-CoA + H2O + Oxaloacetate (R00351, EC 2.3.3.1). Catalysed by citrate synthase: A1s21155_00500.
  Isocitrate <=> Oxalosuccinate. Isocitrate + NADP+ <=> Oxalosuccinate + NADPH + H+ (R01899, EC 1.1.1.42). Catalysed by isocitrate dehydrogenase: A1s21155_05335.
  Oxalosuccinate <=> 2-Oxoglutarate. Oxalosuccinate <=> 2-Oxoglutarate + CO2 (R00268, EC 1.1.1.42). Catalysed by isocitrate dehydrogenase: A1s21155_05335.
  2-Oxoglutarate <=> L-Glutamate. L-Glutamate + NADP+ + H2O <=> 2-Oxoglutarate + Ammonia + NADPH + H+ (R00248, EC 1.4.1.13). Catalysed by glutamate synthase (NADPH) large chain: A1s21155_02950; glutamate synthase (NADPH) small chain: gltD (A1s21155_02955).
  5-Aminopentanoate <=> 5-Oxopentanoate. 5-Aminopentanoate + 2-Oxoglutarate <=> 5-Oxopentanoate + L-Glutamate (R02274, EC 2.6.1.48). Catalysed by 4-aminobutyrate aminotransferase / (S)-3-amino-2-methylpropionate transaminase / 5-aminovalerate transaminase: A1s21155_01660.
  5-Oxopentanoate <=> Glutarate. 5-Oxopentanoate + NAD+ + H2O <=> Glutarate + NADH + H+ (R02401, EC 1.2.1.20). Catalysed by succinate-semialdehyde dehydrogenase / glutarate-semialdehyde dehydrogenase: A1s21155_06505.
  Glycine <=> L-Serine. 5,10-Methylenetetrahydrofolate + Glycine + H2O <=> Tetrahydrofolate + L-Serine (R00945, EC 2.1.2.1). Catalysed by glycine hydroxymethyltransferase: A1s21155_01235, A1s21155_04890.
  D-Glycerate <=> 2-Phospho-D-glycerate. D-Glycerate + ATP <=> 2-Phospho-D-glycerate + ADP (R08572, EC 2.7.1.165). Catalysed by glycerate 2-kinase: A1s21155_02155.
  2-Phospho-D-glycerate <=> Phosphoenolpyruvate. 2-Phospho-D-glycerate <=> Phosphoenolpyruvate + H2O (R00658, EC 4.2.1.11). Catalysed by enolase 1/2/3: A1s21155_00685.
  trans-Cinnamate <=> cis-3-(3-Carboxyethenyl)-3,5-cyclohexadiene-1,2-diol. trans-Cinnamate + Oxygen + NADH + H+ <=> cis-3-(3-Carboxyethenyl)-3,5-cyclohexadiene-1,2-diol + NAD+ (R06783, EC 1.14.12.19). Catalysed by 3-phenylpropionate/trans-cinnamate dioxygenase ferredoxin component: A1s21155_03110.
  3-Oxoadipyl-CoA <=> Succinyl-CoA. Succinyl-CoA + Acetyl-CoA <=> CoA + 3-Oxoadipyl-CoA (R00829, EC 2.3.1.16). Catalysed by acetyl-CoA acyltransferase: A1s21155_04170.
  Acetate <=> Acetyl-CoA. ATP + Acetate + CoA <=> AMP + Diphosphate + Acetyl-CoA (R00235, EC 6.2.1.1). Catalysed by acetyl-CoA synthetase: A1s21155_06425.
  10-Formyltetrahydrofolate <=> 5,10-Methenyltetrahydrofolate. 5,10-Methenyltetrahydrofolate + H2O <=> 10-Formyltetrahydrofolate + H+ (R01655, EC 3.5.4.9). Catalysed by methylenetetrahydrofolate dehydrogenase (NADP+) / methenyltetrahydrofolate cyclohydrolase: A1s21155_05350.
  5,10-Methenyltetrahydrofolate <=> 5,10-Methylenetetrahydrofolate. 5,10-Methylenetetrahydrofolate + NADP+ <=> 5,10-Methenyltetrahydrofolate + NADPH (R01220, EC 1.5.1.5). Catalysed by methylenetetrahydrofolate dehydrogenase (NADP+) / methenyltetrahydrofolate cyclohydrolase: A1s21155_05350.
  5,10-Methylenetetrahydrofolate <=> 5-Methyltetrahydrofolate. 5-Methyltetrahydrofolate + NAD+ <=> 5,10-Methylenetetrahydrofolate + NADH + H+ (R07168, EC 1.5.1.54). Catalysed by methylenetetrahydrofolate reductase (NADH): A1s21155_02665.
  (2R)-3-Sulfolactate <=> 3-Sulfopyruvate. (2R)-3-Sulfolactate + NAD+ <=> 3-Sulfopyruvate + NADH + H+ (R07136, EC 1.1.1.37). Catalysed by malate dehydrogenase: A1s21155_05340.
  L-Aspartate <=> 4-Phospho-L-aspartate. ATP + L-Aspartate <=> ADP + 4-Phospho-L-aspartate (R00480, EC 2.7.2.4). Catalysed by aspartate kinase: A1s21155_06475.
  4-Phospho-L-aspartate <=> L-Aspartate 4-semialdehyde. L-Aspartate 4-semialdehyde + Orthophosphate + NADP+ <=> 4-Phospho-L-aspartate + NADPH + H+ (R02291, EC 1.2.1.11). Catalysed by aspartate-semialdehyde dehydrogenase: A1s21155_06470.
  3-Oxopropanoate <=> Acetyl-CoA. 3-Oxopropanoate + CoA + NAD+ <=> Acetyl-CoA + CO2 + NADH + H+ (R00705, EC 1.2.1.18, 1.2.1.27). Catalysed by malonate-semialdehyde dehydrogenase (acetylating) / methylmalonate-semialdehyde dehydrogenase: A1s21155_01620.
  3-Oxopropanoate <=> Acetyl-CoA. 3-Oxopropanoate + CoA + NADP+ <=> Acetyl-CoA + CO2 + NADPH + H+ (R00706, EC 1.2.1.18). Catalysed by malonate-semialdehyde dehydrogenase (acetylating) / methylmalonate-semialdehyde dehydrogenase: A1s21155_01620.
  D-Fructose 6-phosphate <=> D-Fructose 1,6-bisphosphate. ATP + D-Fructose 6-phosphate <=> ADP + D-Fructose 1,6-bisphosphate (R00756, EC 2.7.1.11). Catalysed by ATP-dependent phosphofructokinase / diphosphate-dependent phosphofructokinase: A1s21155_02605.
  (Z)-But-2-ene-1,2,3-tricarboxylate <=> (2S,3R)-3-Hydroxybutane-1,2,3-tricarboxylate. (2S,3R)-3-Hydroxybutane-1,2,3-tricarboxylate <=> (Z)-But-2-ene-1,2,3-tricarboxylate + H2O (R04425, EC 4.2.1.99). Catalysed by aconitate hydratase A / 2-methylisocitrate dehydratase: A1s21155_04185.
  Acetaldehyde <=> Acetate. Acetaldehyde + NAD+ + H2O <=> Acetate + NADH + H+ (R00710, EC 1.2.1.3). Catalysed by aldehyde dehydrogenase (NAD+): A1s21155_05265.
  Pyruvate <=> Phosphoenolpyruvate. ATP + Pyruvate <=> ADP + Phosphoenolpyruvate (R00200, EC 2.7.1.40). Catalysed by pyruvate kinase: A1s21155_02960.
  Pyruvate <=> Acetyl-CoA. Pyruvate + CoA + NAD+ <=> Acetyl-CoA + CO2 + NADH + H+ (R00209, EC 1.2.1.104). Catalysed by pyruvate dehydrogenase E1 component: A1s21155_01440; dihydrolipoyl dehydrogenase: A1s21155_03990; pyruvate dehydrogenase E2 component (dihydrolipoyllysine-residue acetyltransferase): A1s21155_03995.
  Succinate semialdehyde <=> Succinate. Succinate semialdehyde + NAD+ + H2O <=> Succinate + NADH + H+ (R00713, EC 1.2.1.16). Catalysed by succinate-semialdehyde dehydrogenase / glutarate-semialdehyde dehydrogenase: A1s21155_06505.
  Succinate semialdehyde <=> Succinate. Succinate semialdehyde + NADP+ + H2O <=> Succinate + NADPH + H+ (R00714, EC 1.2.1.16, 1.2.1.79). Catalysed by succinate-semialdehyde dehydrogenase / glutarate-semialdehyde dehydrogenase: A1s21155_06505.
  L-Glutamate <=> L-Glutamine. 2 L-Glutamate + NADP+ <=> L-Glutamine + 2-Oxoglutarate + NADPH + H+ (R00114, EC 1.4.1.13). Catalysed by glutamate synthase (NADPH) large chain: A1s21155_02950; glutamate synthase (NADPH) small chain: gltD.
  2-Oxoglutarate <=> Succinyl-CoA. 2-Oxoglutarate + CoA + NAD+ <=> Succinyl-CoA + CO2 + NADH + H+ (R08549, EC 1.2.1.105). Catalysed by dihydrolipoyl dehydrogenase: A1s21155_03990; multifunctional 2-oxoglutarate metabolism enzyme: kgd (A1s21155_00950).
  4-Aminobutanoate <=> Succinate semialdehyde. 4-Aminobutanoate + 2-Oxoglutarate <=> Succinate semialdehyde + L-Glutamate (R01648, EC 2.6.1.19). Catalysed by 4-aminobutyrate aminotransferase / (S)-3-amino-2-methylpropionate transaminase / 5-aminovalerate transaminase: A1s21155_01660.
  L-Glutamate <=> L-Glutamyl-tRNA(Glu). tRNA(Glu) + L-Glutamate + ATP <=> L-Glutamyl-tRNA(Glu) + Diphosphate + AMP (R05578, EC 6.1.1.17). Catalysed by glutamyl-tRNA synthetase: A1s21155_02135.
  (S)-4-Amino-5-oxopentanoate <=> 5-Aminolevulinate. 5-Aminolevulinate <=> (S)-4-Amino-5-oxopentanoate (R02272, EC 5.4.3.8). Catalysed by glutamate-1-semialdehyde 2,1-aminomutase: A1s21155_00320, A1s21155_06570.
  3-Phospho-D-glycerate <=> 3-Phosphonooxypyruvate. 3-Phospho-D-glycerate + NAD+ <=> 3-Phosphonooxypyruvate + NADH + H+ (R01513, EC 1.1.1.95). Catalysed by D-3-phosphoglycerate dehydrogenase / 2-oxoglutarate reductase: A1s21155_04640.
  D-Fructose 6-phosphate <=> D-Fructose 1,6-bisphosphate. Diphosphate + D-Fructose 6-phosphate <=> Orthophosphate + D-Fructose 1,6-bisphosphate (R00764, EC 2.7.1.90). Catalysed by ATP-dependent phosphofructokinase / diphosphate-dependent phosphofructokinase: A1s21155_02605.
  D-Ribose 5-phosphate <=> 5-Phospho-alpha-D-ribose 1-diphosphate. ATP + D-Ribose 5-phosphate <=> AMP + 5-Phospho-alpha-D-ribose 1-diphosphate (R01049, EC 2.7.6.1). Catalysed by ribose-phosphate pyrophosphokinase: A1s21155_00650.
  L-Serine <=> 5,10-Methylenetetrahydromethanopterin. L-Serine + 5,6,7,8-Tetrahydromethanopterin <=> 5,10-Methylenetetrahydromethanopterin + Glycine + H2O (R09099, EC 2.1.2.1). Catalysed by glycine hydroxymethyltransferase: A1s21155_01235, A1s21155_04890.
  2-Phospho-D-glycerate <=> 3-Phospho-D-glycerate (R01518, EC 5.4.2.11). Catalysed by 2,3-bisphosphoglycerate-dependent phosphoglycerate mutase: A1s21155_00390.
  alpha-D-Glucose 6-phosphate <=> beta-D-Fructose 6-phosphate (R02740, EC 5.3.1.9). Catalysed by glucose-6-phosphate isomerase: A1s21155_03080.
  L-Aspartate 4-semialdehyde <=> (2S,4S)-4-Hydroxy-2,3,4,5-tetrahydrodipicolinate. L-Aspartate 4-semialdehyde + Pyruvate <=> (2S,4S)-4-Hydroxy-2,3,4,5-tetrahydrodipicolinate + H2O (R10147, EC 4.3.3.7). Catalysed by 4-hydroxy-tetrahydrodipicolinate synthase: A1s21155_04450.
  3-Oxopimeloyl-CoA <=> Glutaryl-CoA. 3-Oxopimeloyl-CoA + CoA <=> Glutaryl-CoA + Acetyl-CoA (R05586, EC 2.3.1.16). Catalysed by acetyl-CoA acyltransferase: A1s21155_04170.
  Ammonia <=> L-Glutamine. ATP + L-Glutamate + Ammonia <=> ADP + Orthophosphate + L-Glutamine (R00253, EC 6.3.1.2). Catalysed by glutamine synthetase: A1s21155_01765, A1s21155_04045.
  O-Succinyl-L-homoserine + Hydrogen sulfide <=> L-Homocysteine + Succinate (R01288, EC 2.5.1.48, 2.5.1.-). Catalysed by cystathionine gamma-synthase: A1s21155_04955; O-succinylhomoserine sulfhydrylase: A1s21155_06220.
  Thiosulfate <=> Sulfite. Thiosulfate + Cyanide ion <=> Sulfite + Thiocyanate (R01931, EC 2.8.1.1). Catalysed by thiosulfate/3-mercaptopyruvate sulfurtransferase: A1s21155_00510.
  UDP-glucose <=> UDP-glucuronate. UDP-glucose + H2O + 2 NAD+ <=> UDP-glucuronate + 2 NADH + 2 H+ (R00286, EC 1.1.1.22). Catalysed by UDPglucose 6-dehydrogenase: A1s21155_05210.
  O-Phospho-L-serine <=> L-Serine. O-Phospho-L-serine + H2O <=> L-Serine + Orthophosphate (R00582, EC 3.1.3.3). Catalysed by phosphoserine phosphatase: A1s21155_03495.
  Ethanol <=> Acetaldehyde. Ethanol + NADP+ <=> Acetaldehyde + NADPH + H+ (R00746, EC 1.1.1.2). Catalysed by alcohol dehydrogenase (NADP+): A1s21155_03465.
  D-Fructose 1-phosphate <=> Glycerone phosphate. D-Fructose 1-phosphate <=> Glycerone phosphate + D-Glyceraldehyde (R02568, EC 4.1.2.13). Catalysed by fructose-bisphosphate aldolase, class II: A1s21155_06420, A1s21155_06625.
  alpha-D-Glucose <=> beta-D-Glucose (R01602, EC 5.1.3.3). Catalysed by aldose 1-epimerase: A1s21155_00315.
  beta-D-Glucose <=> beta-D-Glucose 6-phosphate. ATP + beta-D-Glucose <=> ADP + beta-D-Glucose 6-phosphate (R01600, EC 2.7.1.2). Catalysed by glucokinase: A1s21155_02395, A1s21155_04110, A1s21155_06655.
  beta-D-Glucose <=> beta-D-Glucose 6-phosphate. Polyphosphate + beta-D-Glucose <=> Polyphosphate + beta-D-Glucose 6-phosphate (R02187, EC 2.7.1.63). Catalysed by polyphosphate glucokinase: A1s21155_06585.
  alpha-D-Glucose <=> alpha-D-Glucose 6-phosphate. ATP + alpha-D-Glucose <=> ADP + alpha-D-Glucose 6-phosphate (R01786, EC 2.7.1.2). Catalysed by glucokinase: A1s21155_02395, A1s21155_04110, A1s21155_06655.
  alpha-D-Glucose <=> alpha-D-Glucose 6-phosphate. Polyphosphate + alpha-D-Glucose <=> Polyphosphate + alpha-D-Glucose 6-phosphate (R02189, EC 2.7.1.63). Catalysed by polyphosphate glucokinase: A1s21155_06585.
  myo-Inositol <=> 2,4,6/3,5-Pentahydroxycyclohexanone. myo-Inositol + NAD+ <=> 2,4,6/3,5-Pentahydroxycyclohexanone + NADH + H+ (R01183, EC 1.1.1.18). Catalysed by myo-inositol 2-dehydrogenase / D-chiro-inositol 1-dehydrogenase: A1s21155_01590.
  2,4,6/3,5-Pentahydroxycyclohexanone <=> 3D-3,5/4-Trihydroxycyclohexane-1,2-dione. 2,4,6/3,5-Pentahydroxycyclohexanone <=> 3D-3,5/4-Trihydroxycyclohexane-1,2-dione + H2O (R02782, EC 4.2.1.44). Catalysed by inosose dehydratase: A1s21155_01605.
  3D-3,5/4-Trihydroxycyclohexane-1,2-dione <=> 5-Deoxy-D-glucuronate. 3D-3,5/4-Trihydroxycyclohexane-1,2-dione + H2O <=> 5-Deoxy-D-glucuronate (R08603, EC 3.7.1.22). Catalysed by 3D-(3,5/4)-trihydroxycyclohexane-1,2-dione acylhydrolase (decyclizing): A1s21155_01610.
  5-Deoxy-D-glucuronate <=> 2-Deoxy-5-keto-D-gluconic acid (R08503, EC 5.3.1.30). Catalysed by 5-deoxy-glucuronate isomerase: A1s21155_01615.
  Pyridoxamine <=> Pyridoxal. Pyridoxamine + H2O + Oxygen <=> Pyridoxal + Ammonia + Hydrogen peroxide (R01710, EC 1.4.3.5). Catalysed by pyridoxamine 5'-phosphate oxidase: A1s21155_00495.
  Pyridoxine <=> Pyridoxal. Pyridoxine + Oxygen <=> Pyridoxal + Hydrogen peroxide (R01711, EC 1.4.3.5). Catalysed by pyridoxamine 5'-phosphate oxidase: A1s21155_00495.
  L-Homoserine <=> O-Phospho-L-homoserine. ATP + L-Homoserine <=> ADP + O-Phospho-L-homoserine (R01771, EC 2.7.1.39). Catalysed by homoserine kinase: A1s21155_01205.
  O-Phospho-L-homoserine <=> L-Threonine. O-Phospho-L-homoserine + H2O <=> L-Threonine + Orthophosphate (R01466, EC 4.2.3.1). Catalysed by threonine synthase: A1s21155_01200.
  L-Threonine <=> Glycine. L-Threonine <=> Glycine + Acetaldehyde (R00751, EC 4.1.2.48). Catalysed by threonine aldolase: A1s21155_02620.
  L-Homoserine <=> L-Aspartate 4-semialdehyde. L-Homoserine + NAD+ <=> L-Aspartate 4-semialdehyde + NADH + H+ (R01773, EC 1.1.1.3). Catalysed by homoserine dehydrogenase: A1s21155_01195.
  L-Homoserine <=> L-Aspartate 4-semialdehyde. L-Homoserine + NADP+ <=> L-Aspartate 4-semialdehyde + NADPH + H+ (R01775, EC 1.1.1.3). Catalysed by homoserine dehydrogenase: A1s21155_01195.
  L-Homoserine <=> O-Succinyl-L-homoserine. Succinyl-CoA + L-Homoserine <=> CoA + O-Succinyl-L-homoserine (R01777, EC 2.3.1.46). Catalysed by homoserine O-acetyltransferase/O-succinyltransferase: A1s21155_02485.
  L-Rhamnose <=> L-Rhamnulose (R02437, EC 5.3.1.14). Catalysed by L-rhamnose isomerase / sugar isomerase: A1s21155_06825.
  L-Rhamnulose <=> L-Rhamnulose 1-phosphate. ATP + L-Rhamnulose <=> ADP + L-Rhamnulose 1-phosphate (R03014, EC 2.7.1.5). Catalysed by rhamnulokinase: A1s21155_06835.
  LL-2,6-Diaminoheptanedioate <=> meso-2,6-Diaminoheptanedioate (R02735, EC 5.1.1.7). Catalysed by diaminopimelate epimerase: A1s21155_04235.
  meso-2,6-Diaminoheptanedioate <=> L-Lysine. meso-2,6-Diaminoheptanedioate <=> L-Lysine + CO2 (R00451, EC 4.1.1.20). Catalysed by diaminopimelate decarboxylase: A1s21155_01190.
  D-Allose 6-phosphate <=> D-Allulose 6-phosphate (R09030, EC 5.3.1.6). Catalysed by ribose 5-phosphate isomerase B: A1s21155_04800.
  7-Methyl-3-oxo-6-octenoyl-CoA <=> 5-Methylhex-4-enoyl-CoA + Acetyl-CoA. 7-Methyl-3-oxo-6-octenoyl-CoA + CoA <=> 5-Methylhex-4-enoyl-CoA + Acetyl-CoA (R08091, EC 2.3.1.16). Catalysed by acetyl-CoA acyltransferase: A1s21155_04170.
  5-Methyl-3-oxo-4-hexenoyl-CoA <=> 3-Methylcrotonyl-CoA. 5-Methyl-3-oxo-4-hexenoyl-CoA + CoA <=> 3-Methylcrotonyl-CoA + Acetyl-CoA (R08095, EC 2.3.1.16). Catalysed by acetyl-CoA acyltransferase: A1s21155_04170.
  O-Phospho-L-serine <=> 3-Phosphonooxypyruvate. O-Phospho-L-serine + 2-Oxoglutarate <=> 3-Phosphonooxypyruvate + L-Glutamate (R04173, EC 2.6.1.52). Catalysed by phosphoserine aminotransferase: A1s21155_00490.
  2,3,4,5-Tetrahydrodipicolinate <=> (2S,4S)-4-Hydroxy-2,3,4,5-tetrahydrodipicolinate. 2,3,4,5-Tetrahydrodipicolinate + NAD+ + H2O <=> (2S,4S)-4-Hydroxy-2,3,4,5-tetrahydrodipicolinate + NADH + H+ (R04198, EC 1.17.1.8). Catalysed by 4-hydroxy-tetrahydrodipicolinate reductase: A1s21155_04475.
  2,3,4,5-Tetrahydrodipicolinate <=> (2S,4S)-4-Hydroxy-2,3,4,5-tetrahydrodipicolinate. 2,3,4,5-Tetrahydrodipicolinate + NADP+ + H2O <=> (2S,4S)-4-Hydroxy-2,3,4,5-tetrahydrodipicolinate + NADPH + H+ (R04199, EC 1.17.1.8). Catalysed by 4-hydroxy-tetrahydrodipicolinate reductase: A1s21155_04475.
  2,3,4,5-Tetrahydrodipicolinate <=> N-Succinyl-2-L-amino-6-oxoheptanedioate. Succinyl-CoA + 2,3,4,5-Tetrahydrodipicolinate + H2O <=> CoA + N-Succinyl-2-L-amino-6-oxoheptanedioate (R04365, EC 2.3.1.117). Catalysed by 2,3,4,5-tetrahydropyridine-2,6-dicarboxylate N-succinyltransferase: A1s21155_05180.
  N-Succinyl-LL-2,6-diaminoheptanedioate <=> N-Succinyl-2-L-amino-6-oxoheptanedioate. N-Succinyl-LL-2,6-diaminoheptanedioate + 2-Oxoglutarate <=> N-Succinyl-2-L-amino-6-oxoheptanedioate + L-Glutamate (R04475, EC 2.6.1.17). Catalysed by acetylornithine/N-succinyldiaminopimelate aminotransferase: A1s21155_03205.
  Chloroacetaldehyde <=> Chloroacetic acid. Chloroacetaldehyde + NAD+ + H2O <=> Chloroacetic acid + NADH + H+ (R05286, EC 1.2.1.3). Catalysed by aldehyde dehydrogenase (NAD+): A1s21155_05265.
  trans-3-Chloroallyl aldehyde <=> trans-3-Chloroacrylic acid. trans-3-Chloroallyl aldehyde + H2O <=> trans-3-Chloroacrylic acid + 2 H+ (R05237, EC 1.2.1.3). Catalysed by aldehyde dehydrogenase (NAD+): A1s21155_05265.
  cis-3-Chloroallyl aldehyde <=> cis-3-Chloroacrylic acid. cis-3-Chloroallyl aldehyde + H2O <=> cis-3-Chloroacrylic acid + 2 H+ (R05238, EC 1.2.1.3). Catalysed by aldehyde dehydrogenase (NAD+): A1s21155_05265.
  Benzoylacetyl-CoA <=> Benzoyl-CoA. Benzoylacetyl-CoA + CoA <=> Benzoyl-CoA + Acetyl-CoA (R05506, EC 2.3.1.16). Catalysed by acetyl-CoA acyltransferase: A1s21155_04170.
  Phenylpropanoate <=> cis-3-(Carboxy-ethyl)-3,5-cyclo-hexadiene-1,2-diol. Phenylpropanoate + Oxygen + NADH + H+ <=> cis-3-(Carboxy-ethyl)-3,5-cyclo-hexadiene-1,2-diol + NAD+ (R06782, EC 1.14.12.19). Catalysed by 3-phenylpropionate/trans-cinnamate dioxygenase ferredoxin component: A1s21155_03110.
  Links (R)-(+)-Citronellal and Citronellate. (R)-(+)-Citronellal + NAD+ + H2O <=> Citronellate + NADH + H+ (R08087, EC 1.2.1.-). Catalysed by citronellol/citronellal dehydrogenase: A1s21155_04070.
  Links (S)-(-)-Citronellal and Citronellate. (S)-(-)-Citronellal + NAD+ + H2O <=> Citronellate + NADH + H+ (R08096, EC 1.2.1.-). Catalysed by citronellol/citronellal dehydrogenase: A1s21155_04070.
  L-Fucose <=> L-Fucono-1,5-lactone. L-Fucose + NAD+ <=> L-Fucono-1,5-lactone + NADH + H+ (R08926, EC 1.1.1.122). Catalysed by D-threo-aldose 1-dehydrogenase: A1s21155_01350, A1s21155_05855.
  L-Fucono-1,5-lactone <=> L-Fuconate. L-Fucono-1,5-lactone + H2O <=> L-Fuconate (R10689, EC 3.1.1.120). Catalysed by L-fucono-1,5-lactonase: A1s21155_05875.
  L-Fuconate <=> 2-Dehydro-3-deoxy-L-fuconate. L-Fuconate <=> 2-Dehydro-3-deoxy-L-fuconate + H2O (R03688, EC 4.2.1.68). Catalysed by L-fuconate dehydratase: A1s21155_05850.
  1D-chiro-Inositol <=> 1-Keto-D-chiro-inositol. 1D-chiro-Inositol + NAD+ <=> 1-Keto-D-chiro-inositol + NADH + H+ (R09951, EC 1.1.1.369). Catalysed by myo-inositol 2-dehydrogenase / D-chiro-inositol 1-dehydrogenase: A1s21155_01590.
  Links beta-Citronellol and (R)-(+)-Citronellal. beta-Citronellol + NAD+ <=> (R)-(+)-Citronellal + NADH + H+ (R10125, EC 1.1.1.-). Catalysed by citronellol/citronellal dehydrogenase: A1s21155_04070.
  Links (-)-Citronellol and (S)-(-)-Citronellal. (-)-Citronellol + NAD+ <=> (S)-(-)-Citronellal + NADH + H+ (R10126, EC 1.1.1.-). Catalysed by citronellol/citronellal dehydrogenase: A1s21155_04070.
  3,24-Dioxocholest-4-en-26-oyl-CoA <=> 3-Oxochol-4-en-24-oyl-CoA. 3,24-Dioxocholest-4-en-26-oyl-CoA + CoA <=> 3-Oxochol-4-en-24-oyl-CoA + Propanoyl-CoA (R13467, EC 2.3.1.16). Catalysed by acetyl-CoA acyltransferase: A1s21155_04170.
  3,22-Dioxochol-4-en-24-oyl-CoA <=> 3-Oxopregnene-20-carboxyl-CoA. 3,22-Dioxochol-4-en-24-oyl-CoA + CoA <=> 3-Oxopregnene-20-carboxyl-CoA + Acetyl-CoA (R13471, EC 2.3.1.16). Catalysed by acetyl-CoA acyltransferase: A1s21155_04170.
  3-[(3aS,4S,5R,7aS)-5-Hydroxy-7a-methyl-1-oxooctahydro-1H-inden-4-yl]-3-oxopropanoyl-CoA <=> (3aS,4S,5R,7aS)-5-Hydroxy-7a-methyl-1-oxooctahydro-1H-indene-4-carboxyl-CoA + Acetyl-CoA. 3-[(3aS,4S,5R,7aS)-5-Hydroxy-7a-methyl-1-oxooctahydro-1H-inden-4-yl]-3-oxopropanoyl-CoA + CoA <=> (3aS,4S,5R,7aS)-5-Hydroxy-7a-methyl-1-oxooctahydro-1H-indene-4-carboxyl-CoA + Acetyl-CoA (R13479, EC 2.3.1.16). Catalysed by acetyl-CoA acyltransferase: A1s21155_04170.
  9-Carboxy-6-methyl-3,7-dioxononanoyl-CoA <=> 7-Carboxy-4-methyl-5-oxoheptanoyl-CoA. 9-Carboxy-6-methyl-3,7-dioxononanoyl-CoA + CoA <=> 7-Carboxy-4-methyl-5-oxoheptanoyl-CoA + Acetyl-CoA (R13483, EC 2.3.1.16). Catalysed by acetyl-CoA acyltransferase: A1s21155_04170.

Name of this pathway: Microbial metabolism in diverse environments - Candidatus Planktophila dulcis
KEGG pathway plak01120
Class: Pathway map

Modules complete in this genome
  Pentose phosphate pathway (Pentose phosphate cycle) (M00004)
  Pentose phosphate pathway, oxidative phase, glucose-6P => ribulose-5P (M00006)
  Pentose phosphate pathway, non-oxidative phase, fructose-6P => ribose-5P (M00007)
  CAM (Crassulacean acid metabolism), dark (M00168)
